One subsystem of ecModel (SysBioChalmers/EnzymeConstrained_humanModels), a genome-scale metabolic model of Homo sapiens: 968 reactions and 57 genes (part 3 of 7).

332. Palmitoyl Coenzyme A:Oxygen 2-Oxidoreductase (No3)
   1.4468e-05 prot_P11310 [extracellular] + pmet_r0310 [mitochondria] → (2E)-hexadecenoyl-CoA [mitochondria] + ubiquinol [mitochondria]
   Genes: ACADM

333. Palmitoyl Coenzyme A:Oxygen 2-Oxidoreductase (No4)
   3.5613e-06 prot_Q15067 [extracellular] + pmet_r0310 [mitochondria] → (2E)-hexadecenoyl-CoA [mitochondria] + ubiquinol [mitochondria]
   Genes: ACOX1

334. Fatty Acid Beta Oxidation (C16->C14), Mitochondrial (No1)
   CoA [mitochondria] + FAD [mitochondria] + H2O [mitochondria] + NAD+ [mitochondria] + palmitoyl-CoA [mitochondria] + 1.8769e-05 prot_P49748 [extracellular] + 1.8769e-05 prot_P40939 [extracellular] + 1.8769e-05 prot_P55084 [extracellular] → acetyl-CoA [mitochondria] + FADH2 [mitochondria] + H+ [mitochondria] + myristoyl-CoA [mitochondria] + NADH [mitochondria]
   Genes: ACADVL and HADHA and HADHB

335. Beta Oxidation of Long Chain Fatty Acid (arm)
   6 CoA + 6 FAD + 6 H2O + myristoyl-CoA + 6 NAD+ → pmet_FAOXC140  (mitochondria)
   Genes: ACADM or ACADS

336. Beta Oxidation of Long Chain Fatty Acid (No1)
   1.4468e-05 prot_P11310 [extracellular] + pmet_FAOXC140 [mitochondria] → 7 acetyl-CoA [mitochondria] + 6 FADH2 [mitochondria] + 6 H+ [mitochondria] + 6 NADH [mitochondria]
   Genes: ACADM

337. Beta Oxidation of Long Chain Fatty Acid (No2)
   6.825e-06 prot_P16219 [extracellular] + pmet_FAOXC140 [mitochondria] → 7 acetyl-CoA [mitochondria] + 6 FADH2 [mitochondria] + 6 H+ [mitochondria] + 6 NADH [mitochondria]
   Genes: ACADS

338. Trans-Tetradec-2-Enoyl Coenzyme A Reductase (arm)
   myristoyl-CoA + NADP+ → pmet_r0652  (mitochondria)
   Genes: PECR or MECR

339. Trans-Tetradec-2-Enoyl Coenzyme A Reductase (No1)
   8.7627e-05 prot_Q9BY49 [extracellular] + pmet_r0652 [mitochondria] → (2E)-tetradecenoyl-CoA [mitochondria] + H+ [mitochondria] + NADPH [mitochondria]
   Genes: PECR

340. Trans-Tetradec-2-Enoyl Coenzyme A Reductase (reversible) (arm)
   (2E)-tetradecenoyl-CoA + H+ + NADPH → pmet_r0652_REV  (mitochondria)
   Genes: PECR or MECR

341. Trans-Tetradec-2-Enoyl Coenzyme A Reductase (reversible) (No1)
   8.7627e-05 prot_Q9BY49 [extracellular] + pmet_r0652_REV [mitochondria] → myristoyl-CoA [mitochondria] + NADP+ [mitochondria]
   Genes: PECR

342. Acyl-CoA Oxidase (arm)
   myristoyl-CoA + ubiquinone → pmet_r1449  (mitochondria)
   Genes: ACOX3 or ACOX1

343. Acyl-CoA Oxidase (No1)
   12.8601 prot_O15254 [extracellular] + pmet_r1449 [mitochondria] → (2E)-tetradecenoyl-CoA [mitochondria] + ubiquinol [mitochondria]
   Genes: ACOX3

344. Acyl-CoA Oxidase (No2)
   12.8601 prot_Q15067 [extracellular] + pmet_r1449 [mitochondria] → (2E)-tetradecenoyl-CoA [mitochondria] + ubiquinol [mitochondria]
   Genes: ACOX1

345. Fatty Acid Beta Oxidation (C14->C12), Mitochondrial (No1)
   CoA [mitochondria] + FAD [mitochondria] + H2O [mitochondria] + myristoyl-CoA [mitochondria] + NAD+ [mitochondria] + 6.825e-06 prot_P49748 [extracellular] + 6.825e-06 prot_P40939 [extracellular] + 6.825e-06 prot_P55084 [extracellular] → acetyl-CoA [mitochondria] + FADH2 [mitochondria] + H+ [mitochondria] + lauroyl-CoA [mitochondria] + NADH [mitochondria]
   Genes: ACADVL and HADHA and HADHB

346. Trans-Dodec-2-Enoyl Coenzyme A Reductase (arm)
   lauroyl-CoA + NADP+ → pmet_r0638  (mitochondria)
   Genes: PECR or MECR

347. Trans-Dodec-2-Enoyl Coenzyme A Reductase (No1)
   8.7627e-05 prot_Q9BY49 [extracellular] + pmet_r0638 [mitochondria] → (2E)-dodecenoyl-CoA [mitochondria] + H+ [mitochondria] + NADPH [mitochondria]
   Genes: PECR

348. Trans-Dodec-2-Enoyl Coenzyme A Reductase (reversible) (arm)
   (2E)-dodecenoyl-CoA + H+ + NADPH → pmet_r0638_REV  (mitochondria)
   Genes: PECR or MECR

349. Trans-Dodec-2-Enoyl Coenzyme A Reductase (reversible) (No1)
   8.7627e-05 prot_Q9BY49 [extracellular] + pmet_r0638_REV [mitochondria] → lauroyl-CoA [mitochondria] + NADP+ [mitochondria]
   Genes: PECR

350. Acyl-CoA Oxidase (arm)
   lauroyl-CoA + ubiquinone → pmet_r1447  (mitochondria)
   Genes: ACOX3 or ACOX1

351. Acyl-CoA Oxidase (No1)
   12.8601 prot_O15254 [extracellular] + pmet_r1447 [mitochondria] → (2E)-dodecenoyl-CoA [mitochondria] + ubiquinol [mitochondria]
   Genes: ACOX3

352. Acyl-CoA Oxidase (No2)
   12.8601 prot_Q15067 [extracellular] + pmet_r1447 [mitochondria] → (2E)-dodecenoyl-CoA [mitochondria] + ubiquinol [mitochondria]
   Genes: ACOX1

353. Fatty Acid Beta Oxidation (C12->C10), Mitochondrial (No1)
   CoA [mitochondria] + FAD [mitochondria] + H2O [mitochondria] + lauroyl-CoA [mitochondria] + NAD+ [mitochondria] + 1.5288e-07 prot_P11310 [extracellular] + 1.5288e-07 prot_P30084 [extracellular] + 1.5288e-07 prot_Q16836 [extracellular] + 1.5288e-07 prot_P42765 [extracellular] → acetyl-CoA [mitochondria] + decanoyl-CoA [mitochondria] + FADH2 [mitochondria] + H+ [mitochondria] + NADH [mitochondria]
   Genes: ACADM and ECHS1 and HADH and ACAA2

354. Trans-Dec-2-Enoyl Coenzyme A Reductase (arm)
   decanoyl-CoA + NADP+ → pmet_r0735  (mitochondria)
   Genes: PECR or MECR

355. Trans-Dec-2-Enoyl Coenzyme A Reductase (No1)
   8.7627e-05 prot_Q9BY49 [extracellular] + pmet_r0735 [mitochondria] → (2E)-decenoyl-CoA [mitochondria] + H+ [mitochondria] + NADPH [mitochondria]
   Genes: PECR

356. Fatty Acid Beta Oxidation (C10:1->C8), Mitochondrial (No1)
   (2E)-decenoyl-CoA [mitochondria] + CoA [mitochondria] + H2O [mitochondria] + NAD+ [mitochondria] + 1.5288e-07 prot_P30084 [extracellular] + 1.5288e-07 prot_Q16836 [extracellular] + 1.5288e-07 prot_P42765 [extracellular] → acetyl-CoA [mitochondria] + H+ [mitochondria] + NADH [mitochondria] + octanoyl-CoA [mitochondria]
   Genes: ECHS1 and HADH and ACAA2

357. Trans-Dec-2-Enoyl Coenzyme A Reductase (reversible) (arm)
   (2E)-decenoyl-CoA + H+ + NADPH → pmet_r0735_REV  (mitochondria)
   Genes: PECR or MECR

358. Trans-Dec-2-Enoyl Coenzyme A Reductase (reversible) (No1)
   8.7627e-05 prot_Q9BY49 [extracellular] + pmet_r0735_REV [mitochondria] → decanoyl-CoA [mitochondria] + NADP+ [mitochondria]
   Genes: PECR

359. Acyl-CoA Oxidase (arm)
   decanoyl-CoA + ubiquinone → pmet_r1451  (mitochondria)
   Genes: ACOX3 or ACOX1

360. Acyl-CoA Oxidase (No1)
   0.00018155 prot_O15254 [extracellular] + pmet_r1451 [mitochondria] → (2E)-decenoyl-CoA [mitochondria] + ubiquinol [mitochondria]
   Genes: ACOX3

361. Acyl-CoA Oxidase (No2)
   0.00018155 prot_Q15067 [extracellular] + pmet_r1451 [mitochondria] → (2E)-decenoyl-CoA [mitochondria] + ubiquinol [mitochondria]
   Genes: ACOX1

362. Fatty Acid Beta Oxidation (C10->Ohc10), Mitochondrial (No1)
   decanoyl-CoA [mitochondria] + FAD [mitochondria] + H2O [mitochondria] + 2.3742e-05 prot_P11310 [extracellular] + 2.3742e-05 prot_P30084 [extracellular] → (S)-hydroxydecanoyl-CoA [mitochondria] + FADH2 [mitochondria]
   Genes: ACADM and ECHS1

363. Fatty Acid Beta Oxidation (C10->C8), Mitochondrial (No1)
   CoA [mitochondria] + decanoyl-CoA [mitochondria] + FAD [mitochondria] + H2O [mitochondria] + NAD+ [mitochondria] + 1.5288e-07 prot_P11310 [extracellular] + 1.5288e-07 prot_P30084 [extracellular] + 1.5288e-07 prot_Q16836 [extracellular] + 1.5288e-07 prot_P42765 [extracellular] → acetyl-CoA [mitochondria] + FADH2 [mitochondria] + H+ [mitochondria] + NADH [mitochondria] + octanoyl-CoA [mitochondria]
   Genes: ACADM and ECHS1 and HADH and ACAA2

364. Trans-Dec-2-Enoyl Coenzyme A Reductase (reversible) (No2)
   0.0016244 prot_Q9BV79 [extracellular] + pmet_r0735_REV [mitochondria] → decanoyl-CoA [mitochondria] + NADP+ [mitochondria]
   Genes: MECR

365. Trans-Dec-2-Enoyl Coenzyme A Reductase (No2)
   2.9301e-06 prot_Q9BV79 [extracellular] + pmet_r0735 [mitochondria] → (2E)-decenoyl-CoA [mitochondria] + H+ [mitochondria] + NADPH [mitochondria]
   Genes: MECR

366. Fatty Acid Beta Oxidation (C12->Ohc12), Mitochondrial (No1)
   FAD [mitochondria] + H2O [mitochondria] + lauroyl-CoA [mitochondria] + 1.4468e-05 prot_P11310 [extracellular] + 1.4468e-05 prot_P30084 [extracellular] → (S)-3-hydroxydodecanoyl-CoA [mitochondria] + FADH2 [mitochondria]
   Genes: ACADM and ECHS1

367. Trans-Dodec-2-Enoyl Coenzyme A Reductase (reversible) (No2)
   0.0016244 prot_Q9BV79 [extracellular] + pmet_r0638_REV [mitochondria] → lauroyl-CoA [mitochondria] + NADP+ [mitochondria]
   Genes: MECR

368. Trans-Dodec-2-Enoyl Coenzyme A Reductase (No2)
   2.9301e-06 prot_Q9BV79 [extracellular] + pmet_r0638 [mitochondria] → (2E)-dodecenoyl-CoA [mitochondria] + H+ [mitochondria] + NADPH [mitochondria]
   Genes: MECR

369. Fatty Acid Beta Oxidation (C14->C14Oh), Mitochondrial (No1)
   FAD [mitochondria] + H2O [mitochondria] + myristoyl-CoA [mitochondria] + 2.3837e-06 prot_P49748 [extracellular] + 2.3837e-06 prot_P40939 [extracellular] → (S)-3-hydroxytetradecanoyl-CoA [mitochondria] + FADH2 [mitochondria]
   Genes: ACADVL and HADHA

370. Carnitine Transferase (reversible) (No1)
   L-carnitine [mitochondria] + myristoyl-CoA [mitochondria] + 0.0057438 prot_P23786 [extracellular] → CoA [mitochondria] + tetradecenoylcarnitine(5) [mitochondria]
   Genes: CPT2

371. Carnitine Transferase (No1)
   CoA [mitochondria] + tetradecenoylcarnitine(5) [mitochondria] + 0.0057438 prot_P23786 [extracellular] → L-carnitine [mitochondria] + myristoyl-CoA [mitochondria]
   Genes: CPT2

372. Transport of Octadecenoyl Coenzyme A into Mitochondrial Matrix (reversible) (No1)
   L-carnitine [mitochondria] + oleoyl-CoA [mitochondria] + 0.0057438 prot_P23786 [extracellular] → CoA [mitochondria] + octadecenoylcarnitine(5) [mitochondria]
   Genes: CPT2

373. Transport of Octadecenoyl Coenzyme A into Mitochondrial Matrix (No1)
   CoA [mitochondria] + octadecenoylcarnitine(5) [mitochondria] + 0.0057438 prot_P23786 [extracellular] → L-carnitine [mitochondria] + oleoyl-CoA [mitochondria]
   Genes: CPT2

374. Carnitine Transferase (reversible) (No1)
   (2E)-octadecenoyl-CoA [mitochondria] + L-carnitine [mitochondria] + 0.0057438 prot_P23786 [extracellular] → (9E)-octadecenoylcarnitine [mitochondria] + CoA [mitochondria]
   Genes: CPT2

375. Carnitine Transferase (No1)
   (9E)-octadecenoylcarnitine [mitochondria] + CoA [mitochondria] + 0.0057438 prot_P23786 [extracellular] → (2E)-octadecenoyl-CoA [mitochondria] + L-carnitine [mitochondria]
   Genes: CPT2

376. Beta Oxidation Fatty Acid (arm)
   (2E)-octadecenoyl-CoA + 5 CoA + 4 FAD + 5 H2O + 5 NAD+ → pmet_FAOXC1811601m  (mitochondria)
   Genes: ACADM or ACADS

377. Beta Oxidation Fatty Acid (No1)
   1.4468e-05 prot_P11310 [extracellular] + pmet_FAOXC1811601m [mitochondria] → 5 acetyl-CoA [mitochondria] + 4 FADH2 [mitochondria] + 5 H+ [mitochondria] + 5 NADH [mitochondria] + octanoyl-CoA [mitochondria]
   Genes: ACADM

378. Beta Oxidation Fatty Acid (No2)
   6.825e-06 prot_P16219 [extracellular] + pmet_FAOXC1811601m [mitochondria] → 5 acetyl-CoA [mitochondria] + 4 FADH2 [mitochondria] + 5 H+ [mitochondria] + 5 NADH [mitochondria] + octanoyl-CoA [mitochondria]
   Genes: ACADS

379. Carnitine Transferase (reversible) (No1)
   L-carnitine [mitochondria] + linolenoyl-CoA [mitochondria] + 0.0057438 prot_P23786 [extracellular] → CoA [mitochondria] + Alpha-Linolenyl Carnitine [mitochondria]
   Genes: CPT2

380. Carnitine Transferase (No1)
   CoA [mitochondria] + Alpha-Linolenyl Carnitine [mitochondria] + 0.0057438 prot_P23786 [extracellular] → L-carnitine [mitochondria] + linolenoyl-CoA [mitochondria]
   Genes: CPT2

381. R Group Transport into the Mitochondria (reversible) (No1)
   L-carnitine [mitochondria] + R Total 2 Coenzyme A [mitochondria] + 0.0057438 prot_P23786 [extracellular] → CoA [mitochondria] + R Total 2 Carnitine [mitochondria]
   Genes: CPT2

382. R Group Transport into the Mitochondria (No1)
   CoA [mitochondria] + R Total 2 Carnitine [mitochondria] + 0.0057438 prot_P23786 [extracellular] → L-carnitine [mitochondria] + R Total 2 Coenzyme A [mitochondria]
   Genes: CPT2

383. R Group Transport into the Mitochondria (reversible) (No1)
   L-carnitine [mitochondria] + R Total 3 Coenzyme A [mitochondria] + 0.0057438 prot_P23786 [extracellular] → CoA [mitochondria] + R Total 3 Carnitine [mitochondria]
   Genes: CPT2

384. R Group Transport into the Mitochondria (No1)
   CoA [mitochondria] + R Total 3 Carnitine [mitochondria] + 0.0057438 prot_P23786 [extracellular] → L-carnitine [mitochondria] + R Total 3 Coenzyme A [mitochondria]
   Genes: CPT2

385. R Group Transport into the Mitochondria (reversible) (No1)
   L-carnitine [mitochondria] + R Total Coenzyme A [mitochondria] + 0.0057438 prot_P23786 [extracellular] → CoA [mitochondria] + R Total Carnitine [mitochondria]
   Genes: CPT2

386. R Group Transport into the Mitochondria (No1)
   CoA [mitochondria] + R Total Carnitine [mitochondria] + 0.0057438 prot_P23786 [extracellular] → L-carnitine [mitochondria] + R Total Coenzyme A [mitochondria]
   Genes: CPT2

387. Carnitine Transferase (reversible) (No1)
   L-carnitine [mitochondria] + (9Z,12Z,15Z,18Z,21Z)-tetracosapentaenoyl-CoA [mitochondria] + 0.0057438 prot_P23786 [extracellular] → CoA [mitochondria] + (9Z,12Z,15Z,18Z,21Z)-tetracosapentaenoylcarnitine [mitochondria]
   Genes: CPT2

388. Transport into the Mitochondria (Carnitine) (reversible)
   (9Z,12Z,15Z,18Z,21Z)-tetracosapentaenoylcarnitine [mitochondria] → (9Z,12Z,15Z,18Z,21Z)-tetracosapentaenoylcarnitine [cytosol]
   Genes: SLC25A20

389. Transport into the Mitochondria (Carnitine)
   (9Z,12Z,15Z,18Z,21Z)-tetracosapentaenoylcarnitine [cytosol] → (9Z,12Z,15Z,18Z,21Z)-tetracosapentaenoylcarnitine [mitochondria]
   Genes: SLC25A20

390. Carnitine Transferase (No1)
   CoA [mitochondria] + (9Z,12Z,15Z,18Z,21Z)-tetracosapentaenoylcarnitine [mitochondria] + 0.0057438 prot_P23786 [extracellular] → L-carnitine [mitochondria] + (9Z,12Z,15Z,18Z,21Z)-tetracosapentaenoyl-CoA [mitochondria]
   Genes: CPT2

391. Carnitine Transferase (reversible) (No1)
   L-carnitine [mitochondria] + (6Z,9Z,12Z,15Z,18Z)-tetracosapentaenoyl-CoA [mitochondria] + 0.0057438 prot_P23786 [extracellular] → CoA [mitochondria] + (6Z,9Z,12Z,15Z,18Z)-tetracosapentaenoylcarnitine [mitochondria]
   Genes: CPT2

392. Transport into the Mitochondria (Carnitine) (reversible), EC 3.6.1.15
   (6Z,9Z,12Z,15Z,18Z)-tetracosapentaenoylcarnitine [mitochondria] → (6Z,9Z,12Z,15Z,18Z)-tetracosapentaenoylcarnitine [cytosol]
   Genes: SLC25A20

393. Transport into the Mitochondria (Carnitine), EC 3.6.1.15
   (6Z,9Z,12Z,15Z,18Z)-tetracosapentaenoylcarnitine [cytosol] → (6Z,9Z,12Z,15Z,18Z)-tetracosapentaenoylcarnitine [mitochondria]
   Genes: SLC25A20

394. Carnitine Transferase (No1)
   CoA [mitochondria] + (6Z,9Z,12Z,15Z,18Z)-tetracosapentaenoylcarnitine [mitochondria] + 0.0057438 prot_P23786 [extracellular] → L-carnitine [mitochondria] + (6Z,9Z,12Z,15Z,18Z)-tetracosapentaenoyl-CoA [mitochondria]
   Genes: CPT2

395. Carnitine Transferase (reversible) (No1)
   L-carnitine [mitochondria] + (9Z,12Z,15Z,18Z)-tetracosatetraenoyl-CoA [mitochondria] + 0.0057438 prot_P23786 [extracellular] → CoA [mitochondria] + (9Z,12Z,15Z,18Z)-tetracosatetraenoylcarnitine [mitochondria]
   Genes: CPT2

396. Transport into the Mitochondria (Carnitine) (reversible)
   (9Z,12Z,15Z,18Z)-tetracosatetraenoylcarnitine [mitochondria] → (9Z,12Z,15Z,18Z)-tetracosatetraenoylcarnitine [cytosol]
   Genes: SLC25A20

397. Transport into the Mitochondria (Carnitine)
   (9Z,12Z,15Z,18Z)-tetracosatetraenoylcarnitine [cytosol] → (9Z,12Z,15Z,18Z)-tetracosatetraenoylcarnitine [mitochondria]
   Genes: SLC25A20

398. Carnitine Transferase (No1)
   CoA [mitochondria] + (9Z,12Z,15Z,18Z)-tetracosatetraenoylcarnitine [mitochondria] + 0.0057438 prot_P23786 [extracellular] → L-carnitine [mitochondria] + (9Z,12Z,15Z,18Z)-tetracosatetraenoyl-CoA [mitochondria]
   Genes: CPT2

399. Transport of 11-Octadecenoyl Carnitine into the Mitochondrial Matrix (reversible) (No1)
   L-carnitine [mitochondria] + 11-Octadecenoyl Coenzyme A [mitochondria] + 0.0057438 prot_P23786 [extracellular] → CoA [mitochondria] + 11-Octadecenoyl Carnitine [mitochondria]
   Genes: CPT2

400. Beta Oxidation of Fatty Acid (arm)
   5 CoA + 2 FAD + 5 H2O + linolenoyl-CoA + 5 NAD+ → pmet_FAOXC183803m  (mitochondria)
   Genes: ACADM or ACADS

401. Beta Oxidation of Fatty Acid (No1)
   1.4468e-05 prot_P11310 [extracellular] + pmet_FAOXC183803m [mitochondria] → 5 acetyl-CoA [mitochondria] + 2 FADH2 [mitochondria] + 5 H+ [mitochondria] + 5 NADH [mitochondria] + octanoyl-CoA [mitochondria]
   Genes: ACADM

402. Beta Oxidation of Fatty Acid (No2)
   6.825e-06 prot_P16219 [extracellular] + pmet_FAOXC183803m [mitochondria] → 5 acetyl-CoA [mitochondria] + 2 FADH2 [mitochondria] + 5 H+ [mitochondria] + 5 NADH [mitochondria] + octanoyl-CoA [mitochondria]
   Genes: ACADS

403. Fatty Acid Beta Oxidation (C18:3->C16:3), Mitochondrial (No1)
   CoA [mitochondria] + FAD [mitochondria] + H2O [mitochondria] + linolenoyl-CoA [mitochondria] + NAD+ [mitochondria] + 6.825e-06 prot_P49748 [extracellular] + 6.825e-06 prot_P40939 [extracellular] + 6.825e-06 prot_P55084 [extracellular] → acetyl-CoA [mitochondria] + FADH2 [mitochondria] + H+ [mitochondria] + NADH [mitochondria] + 7,10,13-Hexadecatrienoyl Coenzyme A [mitochondria]
   Genes: ACADVL and HADHA and HADHB

404. Fatty Acid Beta Oxidation (C16:3->C14:3), Mitochondrial (No1)
   CoA [mitochondria] + FAD [mitochondria] + H2O [mitochondria] + NAD+ [mitochondria] + 7,10,13-Hexadecatrienoyl Coenzyme A [mitochondria] + 6.825e-06 prot_P49748 [extracellular] + 6.825e-06 prot_P40939 [extracellular] + 6.825e-06 prot_P55084 [extracellular] → acetyl-CoA [mitochondria] + FADH2 [mitochondria] + H+ [mitochondria] + NADH [mitochondria] + 5,8,11-Tetradecatrienoyl Coenzyme A [mitochondria]
   Genes: ACADVL and HADHA and HADHB

405. Fatty Acid Beta Oxidation (C14:3->C12:3), Mitochondrial (No1)
   CoA [mitochondria] + FAD [mitochondria] + H2O [mitochondria] + NAD+ [mitochondria] + 5,8,11-Tetradecatrienoyl Coenzyme A [mitochondria] + 6.825e-06 prot_P49748 [extracellular] + 6.825e-06 prot_P40939 [extracellular] + 6.825e-06 prot_P55084 [extracellular] → acetyl-CoA [mitochondria] + FADH2 [mitochondria] + H+ [mitochondria] + NADH [mitochondria] + 3,6,9-Dodecatrienoyl Coenzyme A [mitochondria]
   Genes: ACADVL and HADHA and HADHB

406. Isomerization (C12:3), Mitochondrial (No1)
   3,6,9-Dodecatrienoyl Coenzyme A [mitochondria] + 1.0175e-05 prot_P42126 [extracellular] → 2,6,9-Dodecatrienoyl Coenzyme A [mitochondria]
   Genes: ECI1

407. Fatty Acid Beta Oxidation (C12:3->C10:2), Mitochondrial (No1)
   CoA [mitochondria] + H2O [mitochondria] + NAD+ [mitochondria] + 2,6,9-Dodecatrienoyl Coenzyme A [mitochondria] + 1.5288e-07 prot_P30084 [extracellular] + 1.5288e-07 prot_Q16836 [extracellular] + 1.5288e-07 prot_P42765 [extracellular] → acetyl-CoA [mitochondria] + H+ [mitochondria] + NADH [mitochondria] + 4,7-Decadienoyl Coenzyme A [mitochondria]
   Genes: ECHS1 and HADH and ACAA2

408. Fatty Acid Beta Oxidation (C10:2->C10:3), Mitochondrial (No1)
   FAD [mitochondria] + 4,7-Decadienoyl Coenzyme A [mitochondria] + 1.4468e-05 prot_P11310 [extracellular] → FADH2 [mitochondria] + 2,4,7-Decatrienoyl Coenzyme A [mitochondria]
   Genes: ACADM

409. Fatty Acid Beta Oxidation (C10:3->C10:2), Mitochondrial (No1)
   H+ [mitochondria] + NADPH [mitochondria] + 2,4,7-Decatrienoyl Coenzyme A [mitochondria] + 2.924e-05 prot_Q16698 [extracellular] → NADP+ [mitochondria] + 3,7-Decadienoyl Coenzyme A [mitochondria]
   Genes: DECR1

410. Isomerization (C10:2), Mitochondrial (No1)
   3,7-Decadienoyl Coenzyme A [mitochondria] + 1.0175e-05 prot_P42126 [extracellular] → 2,7-Decadienoyl Coenzyme A [mitochondria]
   Genes: ECI1

411. Fatty Acid Beta Oxidation (C10:2->C8:1), Mitochondrial (No1)
   CoA [mitochondria] + H2O [mitochondria] + NAD+ [mitochondria] + 2,7-Decadienoyl Coenzyme A [mitochondria] + 1.5288e-07 prot_P30084 [extracellular] + 1.5288e-07 prot_Q16836 [extracellular] + 1.5288e-07 prot_P42765 [extracellular] → acetyl-CoA [mitochondria] + H+ [mitochondria] + NADH [mitochondria] + 5-Octenoyl Coenzyme A [mitochondria]
   Genes: ECHS1 and HADH and ACAA2

412. Fatty Acid Beta Oxidation (C8:1->C6:1), Mitochondrial (No1)
   CoA [mitochondria] + FAD [mitochondria] + H2O [mitochondria] + NAD+ [mitochondria] + 5-Octenoyl Coenzyme A [mitochondria] + 1.5288e-07 prot_P11310 [extracellular] + 1.5288e-07 prot_P30084 [extracellular] + 1.5288e-07 prot_Q16836 [extracellular] + 1.5288e-07 prot_P42765 [extracellular] → acetyl-CoA [mitochondria] + FADH2 [mitochondria] + H+ [mitochondria] + NADH [mitochondria] + 3-Hexenoyl Coenzyme A [mitochondria]
   Genes: ACADM and ECHS1 and HADH and ACAA2

413. Isomerization (C6:1), Mitochondrial (No1)
   3-Hexenoyl Coenzyme A [mitochondria] + 1.0175e-05 prot_P42126 [extracellular] → (2E)-hexenoyl-CoA [mitochondria]
   Genes: ECI1

414. Hydrolysis of 7, 10, 13-Hexadecatrienoylcoa to 7, 10, 13-Hexadecatrienoic Acid (arm)
   H2O + 7,10,13-Hexadecatrienoyl Coenzyme A → pmet_HEXDTRm  (mitochondria)
   Genes: ACOT7 or ACOT8 or ACOT13 or ACOT2

415. Hydrolysis of 7, 10, 13-Hexadecatrienoylcoa to 7, 10, 13-Hexadecatrienoic Acid (No1)
   8.4175e-07 prot_O00154 [extracellular] + pmet_HEXDTRm [mitochondria] → CoA [mitochondria] + H+ [mitochondria] + (Z,Z,Z)-7,10,13-Hexadecatrienoic Acid [mitochondria]
   Genes: ACOT7

416. Hydrolysis of 7, 10, 13-Hexadecatrienoylcoa to 7, 10, 13-Hexadecatrienoic Acid (No2)
   1.5964e-07 prot_O14734 [extracellular] + pmet_HEXDTRm [mitochondria] → CoA [mitochondria] + H+ [mitochondria] + (Z,Z,Z)-7,10,13-Hexadecatrienoic Acid [mitochondria]
   Genes: ACOT8

417. Hydrolysis of 7, 10, 13-Hexadecatrienoylcoa to 7, 10, 13-Hexadecatrienoic Acid (No3)
   1.5964e-07 prot_Q9NPJ3 [extracellular] + pmet_HEXDTRm [mitochondria] → CoA [mitochondria] + H+ [mitochondria] + (Z,Z,Z)-7,10,13-Hexadecatrienoic Acid [mitochondria]
   Genes: ACOT13

418. Hydrolysis of 7, 10, 13-Hexadecatrienoylcoa to 7, 10, 13-Hexadecatrienoic Acid (No4)
   8.4175e-07 prot_P49753 [extracellular] + pmet_HEXDTRm [mitochondria] → CoA [mitochondria] + H+ [mitochondria] + (Z,Z,Z)-7,10,13-Hexadecatrienoic Acid [mitochondria]
   Genes: ACOT2

419. Beta Oxidation Fatty Acid (arm)
   5 CoA + 4 FAD + 5 H2O + 5 NAD+ + oleoyl-CoA → pmet_FAOXC1811603m  (mitochondria)
   Genes: ACADM or ACADS

420. Beta Oxidation Fatty Acid (No1)
   1.4468e-05 prot_P11310 [extracellular] + pmet_FAOXC1811603m [mitochondria] → 5 acetyl-CoA [mitochondria] + 4 FADH2 [mitochondria] + 5 H+ [mitochondria] + 5 NADH [mitochondria] + octanoyl-CoA [mitochondria]
   Genes: ACADM

421. Beta Oxidation Fatty Acid (No2)
   6.825e-06 prot_P16219 [extracellular] + pmet_FAOXC1811603m [mitochondria] → 5 acetyl-CoA [mitochondria] + 4 FADH2 [mitochondria] + 5 H+ [mitochondria] + 5 NADH [mitochondria] + octanoyl-CoA [mitochondria]
   Genes: ACADS

422. Trans-Tetradec-2-Enoyl Coenzyme A Reductase (reversible) (No2)
   0.0016244 prot_Q9BV79 [extracellular] + pmet_r0652_REV [mitochondria] → myristoyl-CoA [mitochondria] + NADP+ [mitochondria]
   Genes: MECR

423. Trans-Tetradec-2-Enoyl Coenzyme A Reductase (No2)
   2.9301e-06 prot_Q9BV79 [extracellular] + pmet_r0652 [mitochondria] → (2E)-tetradecenoyl-CoA [mitochondria] + H+ [mitochondria] + NADPH [mitochondria]
   Genes: MECR

424. Fatty Acid Beta Oxidation (C16->C16Oh), Mitochondrial (No1)
   FAD [mitochondria] + H2O [mitochondria] + palmitoyl-CoA [mitochondria] + 2.3837e-06 prot_P49748 [extracellular] + 2.3837e-06 prot_P40939 [extracellular] → FADH2 [mitochondria] + 3-Hydroxyhexadecanoyl Coenzyme A [mitochondria]
   Genes: ACADVL and HADHA

425. Trans-Hexadec-2-Enoyl Coenzyme A Reductase (reversible) (No2)
   0.0016244 prot_Q9BV79 [extracellular] + pmet_r0309_REV [mitochondria] → NADP+ [mitochondria] + palmitoyl-CoA [mitochondria]
   Genes: MECR

426. Beta Oxidation Fatty Acid (arm)
   5 CoA + 4 FAD + 5 H2O + 5 NAD+ + 11-Octadecenoyl Coenzyme A → pmet_FAOXC1811602m  (mitochondria)
   Genes: ACADM or ACADS

427. Beta Oxidation Fatty Acid (No1)
   1.4468e-05 prot_P11310 [extracellular] + pmet_FAOXC1811602m [mitochondria] → 5 acetyl-CoA [mitochondria] + 4 FADH2 [mitochondria] + 5 H+ [mitochondria] + 5 NADH [mitochondria] + octanoyl-CoA [mitochondria]
   Genes: ACADM

428. Beta Oxidation Fatty Acid (No2)
   6.825e-06 prot_P16219 [extracellular] + pmet_FAOXC1811602m [mitochondria] → 5 acetyl-CoA [mitochondria] + 4 FADH2 [mitochondria] + 5 H+ [mitochondria] + 5 NADH [mitochondria] + octanoyl-CoA [mitochondria]
   Genes: ACADS

429. Fatty Acid Beta Oxidation (C18:1->C16:1), Mitochondrial (No1)
   CoA [mitochondria] + FAD [mitochondria] + H2O [mitochondria] + NAD+ [mitochondria] + 11-Octadecenoyl Coenzyme A [mitochondria] + 6.825e-06 prot_P49748 [extracellular] + 6.825e-06 prot_P40939 [extracellular] + 6.825e-06 prot_P55084 [extracellular] → acetyl-CoA [mitochondria] + FADH2 [mitochondria] + H+ [mitochondria] + NADH [mitochondria] + palmitoleoyl-CoA [mitochondria]
   Genes: ACADVL and HADHA and HADHB

430. Beta Oxidation Fatty Acid (arm)
   4 CoA + 3 FAD + 4 H2O + 4 NAD+ + palmitoleoyl-CoA → pmet_FAOXC16180m  (mitochondria)
   Genes: ACADM or ACADS

431. Beta Oxidation Fatty Acid (No1)
   1.4468e-05 prot_P11310 [extracellular] + pmet_FAOXC16180m [mitochondria] → 4 acetyl-CoA [mitochondria] + 3 FADH2 [mitochondria] + 4 H+ [mitochondria] + 4 NADH [mitochondria] + octanoyl-CoA [mitochondria]
   Genes: ACADM

432. Beta Oxidation Fatty Acid (No2)
   6.825e-06 prot_P16219 [extracellular] + pmet_FAOXC16180m [mitochondria] → 4 acetyl-CoA [mitochondria] + 3 FADH2 [mitochondria] + 4 H+ [mitochondria] + 4 NADH [mitochondria] + octanoyl-CoA [mitochondria]
   Genes: ACADS

433. Fatty Acid Beta Oxidation (C16:1->C14:1), Mitochondrial (No1)
   CoA [mitochondria] + FAD [mitochondria] + H2O [mitochondria] + NAD+ [mitochondria] + palmitoleoyl-CoA [mitochondria] + 6.825e-06 prot_P49748 [extracellular] + 6.825e-06 prot_P40939 [extracellular] + 6.825e-06 prot_P55084 [extracellular] → acetyl-CoA [mitochondria] + FADH2 [mitochondria] + H+ [mitochondria] + NADH [mitochondria] + 7-Tetradecenoyl Coenzyme A [mitochondria]
   Genes: ACADVL and HADHA and HADHB

434. Fatty Acid Beta Oxidation (C14:1->C12:1), Mitochondrial (No1)
   CoA [mitochondria] + FAD [mitochondria] + H2O [mitochondria] + NAD+ [mitochondria] + 7-Tetradecenoyl Coenzyme A [mitochondria] + 6.825e-06 prot_P49748 [extracellular] + 6.825e-06 prot_P40939 [extracellular] + 6.825e-06 prot_P55084 [extracellular] → acetyl-CoA [mitochondria] + FADH2 [mitochondria] + H+ [mitochondria] + NADH [mitochondria] + 5-Dodecenoyl Coenzyme A [mitochondria]
   Genes: ACADVL and HADHA and HADHB

435. Fatty Acid Beta Oxidation (C12:1->C10:1), Mitochondrial (No1)
   CoA [mitochondria] + FAD [mitochondria] + H2O [mitochondria] + NAD+ [mitochondria] + 5-Dodecenoyl Coenzyme A [mitochondria] + 1.5288e-07 prot_P11310 [extracellular] + 1.5288e-07 prot_P30084 [extracellular] + 1.5288e-07 prot_Q16836 [extracellular] + 1.5288e-07 prot_P42765 [extracellular] → acetyl-CoA [mitochondria] + FADH2 [mitochondria] + H+ [mitochondria] + NADH [mitochondria] + trans-3-decenoyl-CoA [mitochondria]
   Genes: ACADM and ECHS1 and HADH and ACAA2

436. Fatty Acid Beta Oxidation (C14:1->C14:1Oh), Mitochondrial (No1)
   FAD [mitochondria] + H2O [mitochondria] + 7-Tetradecenoyl Coenzyme A [mitochondria] + 2.3837e-06 prot_P49748 [extracellular] + 2.3837e-06 prot_P40939 [extracellular] → FADH2 [mitochondria] + 3-Hydroxy Tetradecenoyl-7 Coenzyme A [mitochondria]
   Genes: ACADVL and HADHA

437. Production of 3-Hydroxyhexadecenoylcoa (No1)
   FAD [mitochondria] + H2O [mitochondria] + palmitoleoyl-CoA [mitochondria] + 2.3837e-06 prot_P49748 [extracellular] + 2.3837e-06 prot_P40939 [extracellular] → FADH2 [mitochondria] + 3-Hydroxyhexadecenoyl Coenzyme A [mitochondria]
   Genes: ACADVL and HADHA

438. Transport of 11-Octadecenoyl Carnitine into the Mitochondrial Matrix (No2)
   0.0057438 prot_Q8TCG5 [extracellular] + pmet_OCD11COACPT1 [cytosol] → CoA [cytosol] + 11-Octadecenoyl Carnitine [cytosol]
   Genes: CPT1C

439. (3-Hydroxyisovalerylcoa->3-Hydroxyisovalerylcarnitine) (reversible) (No2)
   0.0057438 prot_Q8TCG5 [extracellular] + pmet_FAOXC5OHc_REV [cytosol] → L-carnitine [cytosol] + 3-Hydroxyisovaleryl Coenzyme A [cytosol]
   Genes: CPT1C

440. (3-Hydroxyisovalerylcoa->3-Hydroxyisovalerylcarnitine) (No2)
   0.0057438 prot_Q8TCG5 [extracellular] + pmet_FAOXC5OHc [cytosol] → CoA [cytosol] + 3-Hydroxy-Isovaleryl Carnitine [cytosol]
   Genes: CPT1C

441. Production of Glutaryl Carnitine (reversible) (No2)
   0.0057438 prot_Q8TCG5 [extracellular] + pmet_FAOXC5C5DCc_REV [cytosol] → H+ [cytosol] + L-carnitine [cytosol] + glutaryl-CoA [cytosol]
   Genes: CPT1C

442. Production of Glutaryl Carnitine (No2)
   0.0057438 prot_Q8TCG5 [extracellular] + pmet_FAOXC5C5DCc [cytosol] → CoA [cytosol] + Glutaryl Carnitine [cytosol]
   Genes: CPT1C

443. Succ->C4Dcc (reversible) (No2)
   0.0057438 prot_Q8TCG5 [extracellular] + pmet_FAOXC4C4DCc_REV [cytosol] → L-carnitine [cytosol] + succinyl-CoA [cytosol]
   Genes: CPT1C

444. Succ->C4Dcc (No2)
   0.0057438 prot_Q8TCG5 [extracellular] + pmet_FAOXC4C4DCc [cytosol] → CoA [cytosol] + Succinyl Carnitine [cytosol]
   Genes: CPT1C

445. RE3148C (arm)
   (7Z,10Z,13Z,16Z)-docosatetraenoyl-CoA + malonyl-CoA → pmet_RE3148C  (cytosol)
   Genes: ELOVL5 or ELOVL4 or ELOVL6

446. RE3148C (No1)
   0.00010288 prot_Q9NYP7 [extracellular] + pmet_RE3148C [cytosol] → 3-oxo-tetracosa-9,12,15,18,21-all-cis-pentaenoyl-CoA [cytosol] + CO2 [cytosol] + CoA [cytosol] + H+ [cytosol]
   Genes: ELOVL5

447. RE3148C (No2)
   0.00010288 prot_Q9GZR5 [extracellular] + pmet_RE3148C [cytosol] → 3-oxo-tetracosa-9,12,15,18,21-all-cis-pentaenoyl-CoA [cytosol] + CO2 [cytosol] + CoA [cytosol] + H+ [cytosol]
   Genes: ELOVL4

448. RE3148C (No3)
   0.00010288 prot_Q9H5J4 [extracellular] + pmet_RE3148C [cytosol] → 3-oxo-tetracosa-9,12,15,18,21-all-cis-pentaenoyl-CoA [cytosol] + CO2 [cytosol] + CoA [cytosol] + H+ [cytosol]
   Genes: ELOVL6

449. Malonylcoa->Malonylcarnitine (reversible) (No2)
   0.0057438 prot_Q8TCG5 [extracellular] + pmet_FAOXC3DC_REV [cytosol] → L-carnitine [cytosol] + malonyl-CoA [cytosol]
   Genes: CPT1C

450. Malonylcoa->Malonylcarnitine (No2)
   0.0057438 prot_Q8TCG5 [extracellular] + pmet_FAOXC3DC [cytosol] → CoA [cytosol] + Malonyl Carnitine [cytosol]
   Genes: CPT1C

451. Formation of Dodecanedioyl Carnitine (reversible) (No2)
   0.0057438 prot_Q8TCG5 [extracellular] + pmet_FAOXC12DCc_REV [cytosol] → L-carnitine [cytosol] + Dodecanedioyl Coenzyme A [cytosol]
   Genes: CPT1C

452. Formation of Dodecanedioyl Carnitine (No2)
   0.0057438 prot_Q8TCG5 [extracellular] + pmet_FAOXC12DCc [cytosol] → CoA [cytosol] + Dodecanedioyl Carnitine [cytosol]
   Genes: CPT1C

453. Production of Adipoylcarnitine (reversible) (No2)
   0.0057438 prot_Q8TCG5 [extracellular] + pmet_C6DCc_REV [cytosol] → L-carnitine [cytosol] + Adipoyl Coenzyme A [cytosol]
   Genes: CPT1C

454. Production of Adipoylcarnitine (No2)
   0.0057438 prot_Q8TCG5 [extracellular] + pmet_C6DCc [cytosol] → CoA [cytosol] + Adipoyl Carnitine [cytosol]
   Genes: CPT1C

455. Production of Hexanoylcarnitine (reversible) (No2)
   0.0057438 prot_Q8TCG5 [extracellular] + pmet_C60CPT1_REV [cytosol] → hexanoyl-CoA [cytosol] + L-carnitine [cytosol]
   Genes: CPT1C

456. Production of Hexanoylcarnitine (No2)
   0.0057438 prot_Q8TCG5 [extracellular] + pmet_C60CPT1 [cytosol] → CoA [cytosol] + Hexanoyl Carnitine [cytosol]
   Genes: CPT1C

457. Transport of 2-Methylcrotonoyl Coenzyme A into Cytosol (reversible)
   tiglyl-CoA [cytosol] → tiglyl-CoA [mitochondria]
   Genes: DBI

458. Transport of 2-Methylcrotonoyl Coenzyme A into Cytosol
   tiglyl-CoA [mitochondria] → tiglyl-CoA [cytosol]
   Genes: DBI

459. Production of Tiglylcarnitine (reversible) (No2)
   0.0057438 prot_Q8TCG5 [extracellular] + pmet_C51CPT1_REV [cytosol] → L-carnitine [cytosol] + tiglyl-CoA [cytosol]
   Genes: CPT1C

460. Production of Tiglylcarnitine (No2)
   0.0057438 prot_Q8TCG5 [extracellular] + pmet_C51CPT1 [cytosol] → CoA [cytosol] + Tiglyl Carnitine [cytosol]
   Genes: CPT1C

461. Production of 3-Hydroxybytyryl Carnitinec (reversible) (No2)
   0.0057438 prot_Q8TCG5 [extracellular] + pmet_C4OHc_REV [cytosol] → L-carnitine [cytosol] + (R)-3-hydroxybutanoyl-CoA [cytosol]
   Genes: CPT1C

462. Production of 3-Hydroxybytyryl Carnitinec (No2)
   0.0057438 prot_Q8TCG5 [extracellular] + pmet_C4OHc [cytosol] → CoA [cytosol] + 3-Hydroxy Butyryl Carnitine [cytosol]
   Genes: CPT1C

463. Production of 3-Hydroxyoctadecanoylcarnitine (reversible) (No2)
   0.0057438 prot_Q8TCG5 [extracellular] + pmet_C18OHc_REV [cytosol] → L-carnitine [cytosol] + (S)-3-Hydroxyoctadecanoyl Coenzyme A [cytosol]
   Genes: CPT1C

464. Production of 3-Hydroxyoctadecanoylcarnitine (No2)
   0.0057438 prot_Q8TCG5 [extracellular] + pmet_C18OHc [cytosol] → CoA [cytosol] + 3-Hydroxyoctadecanoyl Carnitine [cytosol]
   Genes: CPT1C

465. Production of 3-Hydroxyoctadecadienoylcarnitine (reversible) (No2)
   0.0057438 prot_Q8TCG5 [extracellular] + pmet_C182OHc_REV [cytosol] → L-carnitine [cytosol] + 3-Hydroxyoctadecadienoyl Coenzyme A [cytosol]
   Genes: CPT1C

Subsystem: Fatty acid oxidation